Exchange and demand reactions in Homo sapiens
Subsystem of Recon205_20150128 (opencobra/cobratoolbox), a genome-scale metabolic model of Homo sapiens. It holds 75 reactions.

Boundary reactions, extracellular space, both ways: D-Glycerate 2-phosphate; 5-Hydroxyindoleacetate; N-Carbamoyl-beta-alanine; Choline phosphate C5H13NO4P; Creatinine; L-Cystathionine; DCMP C9H12N3O7P; N,N-Dimethylglycine; Ethanolamine phosphate C2H7NO4P; Fumarate; Sn-Glycero-3-phosphocholine; D-Glyceraldehyde; Guanidinoacetate; L-Homocysteine; Isocitrate; 4-Hydroxy-2-quinolinecarboxylic acid; L 2 Aminoadipate C6H10NO4; L Kynurenine C10H12N2O3; Phosphoenolpyruvate; Quinolinate; Xanthine; Xanthosine 5'-phosphate; Xanthosine; 3-Phospho-D-glycerate; 3 Hydroxyanthranilate C7H7NO3; UDP-D-glucuronate; 3 Hydroxy L kynurenine C10H12N2O4; Nicotinate D-ribonucleotide; Orotidine 5'-phosphate; Glycerol 3-phosphate; N(omega)-(L-Arginino)succinate; O Acetylcarnitine C9H17NO4; Propionyl-carnitine; Linoelaidyl carnitine; Octadecenoyl carnitine; Stearoylcarnitine; L-Palmitoylcarnitine; Hexadecenoyl carnitine; Ethanolamine; argarg; argarglys; argargmet; argcysgly; argcysser; asncyscys; arggluglu; asnmetpro; asnpheasp; arghisthr; arglysasp; argpromet; argserser; argvalcys; argvaltrp; asnasnarg; asntyrgly; asntyrphe; argalathr; 21-Hydroxypregnenolone; Phosphocreatine; Cis-aconitate(3-); (1Z)-prop-1-ene-1,2,3-tricarboxylat; C08261; 3hpp; aspalaarg.
Boundary reactions, cytosol, leaves the system: phosphatidylethanolamine; ADP-D-ribose 2'-phosphate(4-); 2-Oxoglutarate; alalysthr; Formate; 1D-myo-inositol 1,3,4,5-tetrakisphosphate(8-); 1D-myo-inositol 1,3,4-trisphosphate(6-); 1D-myo-inositol 1,4,5-trisphosphate(6-); (1R,2R,3R,4R,5R,6S)-2,3,5,6-tetrahydroxy-4-(phosphonatooxy)cyclohexyl phosphate; Phosphatidylcholine.
Boundary reactions, cytosol, both ways: alahisala.